Model Exported from COBRA Toolbox (emilpaulitz/PCM): MetaCyc:L-valine biosynthesis
Organism: an organism or community that the file does not name
5 reactions and 4 genes.

1. L-Valine:2-oxoglutarate aminotransferase, EC 2.6.1.42
   alpha-Ketoglutarate, 2-Oxoglutarate + L-Valine ⇌ Glutamate + 3-Methyl-2-oxobutanoate  (chloroplast)
   Genes: ATBla_1_3G45410
   Rhea 24813, 24814; KEGG R01214; MetaNetX MNXR96230

2. (R)-2,3-Dihydroxy-3-methylbutanoate hydro-lyase, EC 4.2.1.9
   (R)-2,3-dihydroxy-3-methylbutanoate ⇌ H2O, water + 3-Methyl-2-oxobutanoate  (chloroplast)
   Genes: ATBla_1_3G33170
   Rhea 20936, 20937; KEGG R04441; MetaNetX MNXR97358

3. pyruvate:pyruvate acetaldehydetransferase (decarboxylating);, EC 2.2.1.6
   2 Pyruvate + H+, proton → CO2, carbon dioxide + 2-Acetolactate  (chloroplast)
   Genes: ATBla_1_3G44340
   Rhea 25249, 25250; KEGG R00006; MetaNetX MNXR146819

4. 2,3-Dihydroxy-3-methylbutanoate:NADP+ oxidoreductase (isomerizing), EC 1.1.1.86
   NADPH + H+, proton + 2-Acetolactate ⇌ NADP+ + (R)-2,3-dihydroxy-3-methylbutanoate  (chloroplast)
   Genes: ATBla_1_3G53920
   Rhea 22068, 22069; KEGG R03051; MetaNetX MNXR173045

5. (R)-2,3-dihydroxy-3-methylbutanoate:NADP+ oxidoreductase (isomerizing), EC 1.1.1.86
   NADP+ + (R)-2,3-dihydroxy-3-methylbutanoate ⇌ NADPH + H+, proton + 2-Acetolactate  (chloroplast)
   Genes: ATBla_1_3G53920
   Rhea 22068, 22069; KEGG R04439; MetaNetX MNXR173045